28135.5 (emmamglass/ProbioticsAndWomensHealth): Amino sugar and nucleotide sugar metabolism
Organism: Segatella oris
12 reactions and 19 genes.
The model file names no subsystems; reactions are grouped by the subsystem or pathway that their identifiers have in BiGG, VMH, KEGG or MetaCyc, so a group may be only a fragment of its pathway.
Gene identifiers with a prefix, such as mrub:DEO27_011505, appear to be sequence matches in KEGG and can belong to other species.

1. chitobiose N-acetylglucosaminohydrolase, EC 3.2.1.52
   Chitobiose + H2O <=> 2 N-Acetyl-beta-D-glucosamine  (cytosol)
   Genes: mrub:DEO27_011505 or poc:NCTC13071_00898 or pth:PTH_2281 or gdj:Gdia_1396 or poc:NCTC13071_00186 or stv:V470_10735 or poc:NCTC13071_00180

2. N-acetyl-D-glucosamine 2-epimerase, EC 5.1.3.8
   N-Acetyl-beta-D-glucosamine <=> N-Acetyl-D-mannosamine  (cytosol)
   Genes: poc:NCTC13071_00097

3. N-Acetylneuraminate pyruvate-lyase (N-acetyl-D-mannosamine-forming), EC 4.1.3.3
   5-acetamido-3,5-dideoxy-D-glycero-beta-D-galacto-non-2-ulopyranosonate <=> N-Acetyl-D-mannosamine + Pyruvate  (cytosol)
   Genes: poc:NCTC13071_00096

4. UDP-N-acetylmuramate:NADP+ oxidoreductase, EC 1.1.1.158, 1.3.1.98
   UDP-MurNAc + NADP <=> UDP-N-acetylglucosamine enolpyruvate + NADPH + H+  (cytosol)
   Genes: poc:NCTC13071_01534

5. UDP-N-acetylmuramate:NADP+ oxidoreductase, EC 1.1.1.158, 1.3.1.98
   UDP-MurNAc + NAD <=> NADH + H+ + UDP-N-acetylglucosamine enolpyruvate  (cytosol)
   Genes: poc:NCTC13071_01534

6. Atp:D-Glucosamine 6-Phosphotransferase, EC 2.7.1.1, 2.7.1.8
   GLUM + ATP <=> ADP + H+ + D-Glucosamine phosphate  (cytosol)
   Genes: pit:PIN17_A1814

7. D-Glucosamine-6-Phosphate Aminohydrolase (Ketol Isomerizing), EC 3.5.99.6
   H2O + D-Glucosamine phosphate <=> NH3 + 6-O-phosphonato-beta-D-fructofuranose  (cytosol)
   Genes: poc:NCTC13071_00188 or poc:NCTC13071_00187

8. rxn07474, EC 2.6.1.87, 2.6.1.92
   UDP-L-Ara4O + L-Glutamate <=> UDP-L-Ara4N + 2-Oxoglutarate  (cytosol)
   Genes: hpak:JT17_03390

9. UDP-N-acetyl-D-glucosamine 2-epimerase, EC 5.1.3.14
   UDP-N-acetylglucosamine <=> UDP-N-acetyl-D-mannosamine  (cytosol)
   Genes: poc:NCTC13071_01210

10. Udp-N-Acetylglucosamine Hydro-Lyase (Inverting; Udp-2-Acetamido-2,6-Dideoxy-Beta-L-Arabino-Hexos-4-Ulose-Forming), EC 4.2.1.115
   UDP-N-acetylglucosamine => UDP-2-acetamido-2,6-dideoxy-beta-L-arabino-4-hexulose + H2O  (cytosol)
   Genes: dal:Dalk_0626 or mib:UY43_C0001G0711

11. N-Acetylmuramate 6-Phosphate Hydro-Lyase (N-Acetyl-D-Glucosamine 6-Phosphate Forming), EC 4.2.1.126
   2-acetamido-3-O-[(1R)-1-carboxylatoethyl]-2-deoxy-6-O-phosphonato-beta-D-glucopyranose + H2O <=> N-Acetyl-D-glucosamine 6-phosphate + D-Lactate  (cytosol)
   Genes: poc:NCTC13071_02389

12. Phosphoenolpyruvate:Udp-N-Acetyl-D-Glucosamine 1-Carboxyvinyl-Transferase, EC 2.5.1.7
   UDP-N-acetylglucosamine + Phosphoenolpyruvate => UDP-N-acetylglucosamine enolpyruvate + Phosphate  (cytosol)
   Genes: poc:NCTC13071_00801